Unassigned in Staphylococcus aureus subsp aureus IS 111
Subsystem of AGORA2 Staphylococcus aureus subsp aureus IS 111, a genome-scale metabolic model of Staphylococcus aureus subsp aureus IS 111, version 2.01. It holds 5 reactions and 4 genes.

1. Propanoate:CoA ligase (AMP-forming) irreversible (r0318i)
   ATP + H+ + Propionate -> Propinol adenylate + Diphosphate  (cytosol)
   Genes: IS111_RS13155

2. Propinol Adenylate:Coa Ligase (AMP-Forming) Ec:6.2.1.17 Ec:6.2.1.1 (r0220)
   Propinol adenylate + CoA <-> AMP + H+ + Propanoyl-CoA  (cytosol)
   Genes: IS111_RS13155

3. ATP:(R)-Glycerate 3-Phosphotransferase Ec:2.7.1.31 (r0339)
   ATP + D-glycerate -> 3-Phospho-D-glycerate + ADP + H+  (cytosol)
   Genes: IS111_RS13320 or IS111_RS11000

4. Isocitrate:NADP+ Oxidoreductase (Decarboxylating) Ec:1.1.1.42 (r0422)
   Isocitrate + NADP+ <-> oxalatosuccinate(3-) + H+ + NADPH  (cytosol)
   Genes: IS111_RS12745

5. Oxalosuccinate:NADP+ Oxidoreductase (Decarboxylating) Ec:1.1.1.42 (r0082)
   oxalatosuccinate(3-) + H+ -> 2-Oxoglutarate + CO2  (cytosol)
   Genes: IS111_RS12745

Genes: IS111_RS12745, IS111_RS13155, IS111_RS13320, IS111_RS11000